# Phosphatidylethanolamine Biosynthesis PE(15:0/14:0) (SMP0166828, PW168497)

Organism: Rattus norvegicus
Category: Metabolite Pathway / Metabolic
Propagated by homology from SMP0015114

## Description
Phosphatidylethanolamines (PE) are a class of phospholipids that incorporate a phosphoric acid headgroup into a diacylglycerol backbone. They are the second most abundant phospholipid in eukaryotic cell membranes, and contrary to phosphatidylcholine, it is concentrated with phosphatidylserine in the cell membrane's inner leaflet. In Homo sapiens, there exist two phosphatidylethanolamine biosynthesis pathways. In the visualization, all enzymes that are dark green in colour are membrane-localized. The first pathway synthesizes phosphatidylethanolamine from ethanolamine via the Kennedy pathway. First, the cytosol-localized enzyme choline/ethanolamine kinase catalyzes the conversion of choline into phosphocholine. Second, choline-phosphate cytidylyltransferase, localized to the endoplasmic reticulum membrane, catalyzes the conversion of phosphocholine to CDP-choline. Last, choline/ethanolaminephosphotransferase catalyzes phosphatidylcholine biosynthesis from CDP-choline. It requires either magnesium or manganese ions as cofactors. Phosphatidylethanolamine is also synthesized from phosphatidylserine at the mitochondrial inner membrane by phosphatidylserine decarboxylase. Phosphatidylserine, itself, is synthesized using a base-exchange reaction with phosphatidylcholine. This reaction is catalyzed by phosphatidylserine synthase which is located in the endoplasmic reticulum membrane.

## Proteins
Choline/ethanolamine kinase; Choline-phosphate cytidylyltransferase B; PhosphatidylSerine SYnthase; Choline/EthanolaminePhosphoTransferase

## Genes in the diagram
Etnk2, Pcyt1b, Ptdss1, Pisd, Selenoi

## Metabolites
Adenosine diphosphate; Adenosine triphosphate; Carbon dioxide; CDP-ethanolamine; Choline; Cytidine monophosphate; Cytidine triphosphate; DG(15:0/14:0/0:0); Ethanolamine; Hydrogen Ion; L-Serine; O-Phosphoethanolamine; PC(15:0/14:0); PE(15:0/14:0); Phosphatidylcholine; PS(15:0/14:0); Pyrophosphate

## Reactions among these elements
1. Ethanolamine + Adenosine triphosphate => O-Phosphoethanolamine + Adenosine diphosphate + Hydrogen Ion; catalyst: Choline/ethanolamine kinase (Chka)
2. CDP-ethanolamine + DG(15:0/14:0/0:0) => Cytidine monophosphate + PE(15:0/14:0); catalyst: Choline/ethanolaminephosphotransferase
3. PC(15:0/14:0) + L-Serine => Choline + PS(15:0/14:0); catalyst: Phosphatidylserine synthase
4. PS(15:0/14:0) => PE(15:0/14:0) + Carbon dioxide; catalyst: Phosphatidylserine decarboxylase, phosphatidylserine decarboxylase

## References
PMID 15057822, PMID 15632090, PMID 22673903